One subsystem of Model Exported from COBRA Toolbox (emilpaulitz/PCM), a genome-scale metabolic model of Arabidopsis thaliana: 4 reactions and 4 genes.

reaction | equation | compartment | EC | gene rule | PMID
(S)-4-Amino-5-oxopentanoate 4,5-aminomutase | S-4-Amino-5-oxopentanoate => 5-Aminolevulinate | chloroplast | 5.4.3.8 | lcl_NC_045144.1_prot_XP_031491082.1_1311 | -
porphobilinogen synthase | 2 5-Aminolevulinate => 2 H2O, water + H+, proton + Porphobilinogen | chloroplast | 4.2.1.24 | LOC116250542 | -
uroporphyrinogen I synthetase d0 | H2O, water + 4 Porphobilinogen => 4 Ammonia + Hydroxymethylbilane | chloroplast | 2.5.1.61 | LOC116264846 or LOC116267607 | -
URO-synthase_d0 | Hydroxymethylbilane <=> H2O, water + Uroporphyrinogen_III | chloroplast | 4.2.1.75 | - | -

Subsystem: MetaCyc:tetrapyrrole biosynthesis I (from glutamate)